One subsystem of SRR9222463.asm1 (Gibbons-Lab/2021_microbiome_course_data), a genome-scale metabolic model of an organism or community that the file does not name: 3 reactions and 2 genes.
The model file names no subsystems; reactions are grouped by the subsystem or pathway that their identifiers have in BiGG, VMH, KEGG or MetaCyc, so a group may be only a fragment of its pathway.

- Adenosine 5'-phosphosulfate + Reduced thioredoxin => AMP + 2 H+ + Sulfite + Oxidized thioredoxin in the cytosol. Adenosine 5'-phosphosulfate reductase; (EC 1.8.4.10), encoded by k79_161_9 or k79_171_25.
- Methanethiol + 3 H2O + 3 NADP+ <=> 4 H+ + Methanesulfonate + 3 NADPH in the cytosol. Metanesulfonate reductase  NADPH2 (EC 1.8.2.2), no gene assigned.
- 2 H+ + Adenosine 3',5'-bisphosphate + Sulfate <=> H2O + 3'-Phosphoadenylyl sulfate in the cytosol. PAPSSH (EC 3.6.2.2), no gene assigned.

Subsystem: Sulfur metabolism